AGORA2 Enterococcus sp GMD4E: Cell wall biosynthesis
Organism: Enterococcus sp GMD4E
47 reactions and 24 genes.

reaction | equation | compartment | EC | gene rule | PMID
CDP-glycerol polyglycerophosphate glycerophosphotransferase | N-Acetyl-beta-D-mannosaminyl-1,4-N-acetyl-D- glucosaminyldiphosphoundecaprenol + 45 CDPglycerol ⇌ 45 CMP + 45 H+ + Prenol-45n teichoic acid | cytosol | - | - | -
D-alanine-polyphosphoribitol ligase | 45 D-alanine + 45 ATP + Prenol-45n teichoic acid → 45 AMP + 45 H2O + 45 Diphosphate + Prenol-45n teichoic acid-alanine substituted | cytosol | - | GMD4E_RS17825 and (GMD4E_RS17815 or GMD4E_RS17820) and GMD4E_RS17835 and GMD4E_RS17830 | -
Teichoic acid D-alanine substituted export | Peptidoglycan polymer (n-1 subunits) + Prenol-45n teichoic acid-alanine substituted ⇌ glycerol teichoic acid (n=45), linked, D-ala substituted + Undecaprenyl phosphate | cytosol | - | GMD4E_RS18240 and (GMD4E_RS13740 or GMD4E_RS18245) | -
UDP-N-acetylglucosamine:undecaprenylphosphate N-acetylglucosamine -1-phosphate transferase | UDP-N-acetyl-alpha-D-glucosamine(2-) + Undecaprenyl phosphate → UMP + Undecaprenyl diphospho N-acetyl-glucosamine | cytosol | 2.7.8.33 | GMD4E_RS18190 | -
Minor teichoic acid synthesis (n=30) | H2O + 30 UDP-N-acetyl-D-galactosamine(2-) + 30 UDPglucose ⇌ minor teichoic acid (acetylgalactosamine glucose phosphate, n=30) + 30 UDP + 30 UMP | cytosol | - | - | -
phospho-N-acetylmuramoyl-pentapeptide-transferase (gamma-glutamate) | UDP-N-acetylmuramoyl-L-alanyl-gamma-D-glutamyl-L-lysyl-D-alanyl-D-alanine + Undecaprenyl phosphate → Undecaprenyl-diphospho-N-acetylmuramoyl-L-alanyl-gamma-D-glutamyl-L-lysyl-D-alanyl-D-alanine + UMP | cytosol | 2.7.8.13 | GMD4E_RS18025 | -
UDP-N-acetylglucosamine-N-acetylmuramyl-(pentapeptide)pyrophosphoryl-undecaprenol N-acetylglucosamine transferase | Undecaprenyl-diphospho-N-acetylmuramoyl-L-alanyl-gamma-D-glutamyl-L-lysyl-D-alanyl-D-alanine + UDP-N-acetyl-alpha-D-glucosamine(2-) → H+ + Undecaprenyl-diphospho-N-acetylmuramoyl-(N-acetylglucosamine)-L-alanyl-gamma-D-glutamyl-L-lysyl-D-alanyl-D-alanine + UDP | cytosol | 2.4.1.227 | GMD4E_RS18035 | -
glutamine synthetase (uaaGgla) | ATP + Ammonium + Undecaprenyl-diphospho-N-acetylmuramoyl-(N-acetylglucosamine)-L-alanyl-gamma-D-glutamyl-L-lysyl-D-alanyl-D-alanine → ADP + H+ + phosphate + Undecaprenyl-diphospho-N-acetylmuramoyl-(N-acetylglucosamine)-L-alanyl-D-isoglutaminyl-L-lysyl-D-alanyl-D-alanine | cytosol | 6.3.1.2 | GMD4E_RS20200 | -
phospho-N-acetylmuramoyl-pentapeptide-transferase (meso-2,6-diaminopimelate) | Undecaprenyl phosphate + UDP-N-acetylmuramoyl-L-alanyl-D-glutamyl-meso-2,6-diaminopimeloyl-D-alanyl-D-alanine → Undecaprenyl-diphospho-N-acetylmuramoyl-L-alanyl-D-glutamyl-meso-2,6-diaminopimeloyl-D-alanyl-D-alanine + UMP | cytosol | 2.7.8.13 | GMD4E_RS18025 | -
UDP-N-acetylglucosamine-N-acetylmuramyl-(pentapeptide)pyrophosphoryl-undecaprenol N-acetylglucosamine transferase | UDP-N-acetyl-alpha-D-glucosamine(2-) + Undecaprenyl-diphospho-N-acetylmuramoyl-L-alanyl-D-glutamyl-meso-2,6-diaminopimeloyl-D-alanyl-D-alanine → H+ + Undecaprenyl-diphospho-N-acetylmuramoyl-(N-acetylglucosamine)-L-ala-D-glu-meso-2,6-diaminopimeloyl-D-ala-D-ala + UDP | cytosol | 2.4.1.227 | GMD4E_RS18035 | -
glutamine synthetase (uaagmda) | ATP + Ammonium + Undecaprenyl-diphospho-N-acetylmuramoyl-(N-acetylglucosamine)-L-ala-D-glu-meso-2,6-diaminopimeloyl-D-ala-D-ala → ADP + H+ + phosphate + Undecaprenyl-diphospho-N-acetylmuramoyl-(N-acetylglucosamine)-L-alanyl-D-glutaminyl-meso-2,6-diaminopimeloyl-D-alanyl-D-alanine | cytosol | 6.3.1.2 | GMD4E_RS20200 | -
Peptidoglycan subunit synthesis | Peptidoglycan polymer (n-1 subunits) + H+ + Undecaprenyl-diphospho-N-acetylmuramoyl-(N-acetylglucosamine)-L-ala-D-glu-meso-2,6-diaminopimeloyl-D-ala-D-ala → Peptidoglycan polymer (n subunits) + CO2 + Undecaprenyl diphosphate | cytosol | - | GMD4E_RS22250 or GMD4E_RS23015 | -
undecaprenyl-diphosphatase | H2O + Undecaprenyl diphosphate → H+ + phosphate + Undecaprenyl phosphate | cytosol | 3.6.1.27 | GMD4E_RS19980 | -
Teichoic acid glucose substituted export | Peptidoglycan polymer (n-1 subunits) + Prenol-45n teichoic acid-glucose substituted ⇌ glycerol teichoic acid (n=45), linked, glucose substituted + Undecaprenyl phosphate | cytosol | - | GMD4E_RS18240 and (GMD4E_RS13740 or GMD4E_RS18245) | -
Teichoic acid unsubstituted export | Peptidoglycan polymer (n-1 subunits) + Prenol-45n teichoic acid ⇌ glycerol teichoic acid (n=45), linked, unsubstituted + Undecaprenyl phosphate | cytosol | - | (GMD4E_RS18245 or GMD4E_RS13740) and GMD4E_RS18240 | -
Polyglycerol-phosphate alpha-glucosyltransferase | Prenol-45n teichoic acid + 45 UDPglucose ⇌ 45 H+ + Prenol-45n teichoic acid-glucose substituted + 45 UDP | cytosol | - | - | -
glucosamine-1-phosphate N-acetyltransferase | Acetyl-CoA + D-Glucosamine 1-phosphate → N-Acetyl-D-glucosamine 1-phosphate + CoA + H+ | cytosol | 2.3.1.157 | GMD4E_RS13250 and GMD4E_RS13250 | -
glutamine synthetase (uaaAgld) | ATP + Ammonium + Undecaprenyl-diphospho-N-acetylmuramoyl-(N-acetylglucosamine)-L-alanyl-D-glutamyl-L-lysyl-D-alanyl-D-alanine → ADP + H+ + phosphate + Undecaprenyl-diphospho-N-acetylmuramoyl-(N-acetylglucosamine)-L-alanyl-D-glutaminyl-L-lysyl-D-alanyl-D-alanine | cytosol | 6.3.1.2 | GMD4E_RS20200 | -
Hexadecanoyl(palmitoyl)-glycerol-3-phosphate O-acyltransferase | Glycerol 3-phosphate + fa6coa,Iso-C16:0 CoA Isohexadecanoyl-CoA ⇌ 1-hexadecanoyl-sn-glycerol 3-phosphate + CoA | cytosol | - | GMD4E_RS16340 and GMD4E_RS15470 | -
phosphoglucosamine mutase | D-Glucosamine 1-phosphate ⇌ D-Glucosamine 6-phosphate | cytosol | 5.4.2.10 | GMD4E_RS18870 | -
Stearoyl-glycerol-3-phosphate O-acyltransferase | Glycerol 3-phosphate + Stearoyl-CoA (n-C18:0CoA) → 1-octadecanoyl-sn-glycerol 3-phosphate + CoA | cytosol | - | GMD4E_RS15470 and GMD4E_RS16340 | -
Tetradecanoyl-CoA(myristoyl)-glycerol-3-phosphate O-acyltransferase | Glycerol 3-phosphate + Tetradecanoyl-CoA (n-C14:0CoA) ⇌ 1-tetradecanoyl-sn-glycerol 3-phosphate + CoA | cytosol | - | GMD4E_RS16340 and GMD4E_RS15470 | -
DTDP-4-Dehydrorhamnose 3, 5-Epimerase | dTDP-4-dehydro-6-deoxy-alpha-D-glucose(2-) → dTDP-4-dehydro-6-deoxy-L-mannose(2-) | cytosol | 5.1.3.13 | GMD4E_RS18215 | -
Myristoyl-lipoteichoic acid synthesis n=24 unlinked D-alanine substituted | 24 D-alanine + 24 ATP + Myristoyllipoteichoic acid (n=24), linked, unsubstituted → 24 AMP + 24 H2O + Myristoyllipoteichoic acid (n=24), linked, D-alanine substituted + 24 Diphosphate | cytosol | - | GMD4E_RS17835 | -
Palmitoyl-lipoteichoic acid synthesis n=24 unlinked D-alanine substituted | 24 D-alanine + 24 ATP + Palmitoyllipoteichoic acid (n=24), linked, unsubstituted → 24 AMP + 24 H2O + Palmitoyllipoteichoic acid (n=24), linked, D-alanine substituted + 24 Diphosphate | cytosol | - | GMD4E_RS17835 | -
Stearoyl-lipoteichoic acid synthesis n=24 unlinked D-alanine substituted | 24 D-alanine + 24 ATP + Stearoyllipoteichoic acid (n=24), linked, unsubstituted → 24 AMP + 24 H2O + 24 Diphosphate + Stearoyllipoteichoic acid (n=24), linked, D-alanine substituted | cytosol | - | GMD4E_RS17835 | -
Anteisopentadecanoyl-lipoteichoic acid synthesis n=24 unlinked D-alanine substituted | Anteisopentadecanoyllipoteichoic acid (n=24), linked, unsubstituted + 24 D-alanine + 24 ATP → Anteisopentadecanoyllipoteichoic acid (n=24), linked, D-alanine substituted + 24 AMP + 24 H2O + 24 Diphosphate | cytosol | - | GMD4E_RS17835 | -
Anteisoheptadecanoyl-lipoteichoic acid synthesis n=24 unlinked D-alanine substituted | Anteisoheptadecanoyllipoteichoic acid (n=24), linked, unsubstituted + 24 D-alanine + 24 ATP → Anteisoheptadecanoyllipoteichoic acid (n=24), linked, D-alanine substituted + 24 AMP + 24 H2O + 24 Diphosphate | cytosol | - | GMD4E_RS17835 | -
Isotetradecanoyl-lipoteichoic acid synthesis n=24 unlinked D-alanine substituted | 24 D-alanine + 24 ATP + Isotetradecanoyllipoteichoic acid (n=24), linked, unsubstituted → 24 AMP + 24 H2O + Isotetradecanoyllipoteichoic acid (n=24), linked, D-alanine substituted + 24 Diphosphate | cytosol | - | GMD4E_RS17835 | -
Isopentadecanoyl-lipoteichoic acid synthesis n=24 unlinked D-alanine substituted | 24 D-alanine + 24 ATP + Isopentadecanoyllipoteichoic acid (n=24), linked, unsubstituted → 24 AMP + 24 H2O + Isopentadecanoyllipoteichoic acid (n=24), linked, D-alanine substituted + 24 Diphosphate | cytosol | - | GMD4E_RS17835 | -
Isohexadecanoyl-lipoteichoic acid synthesis n=24 unlinked D-alanine substituted | 24 D-alanine + 24 ATP + Isohexadecanoyllipoteichoic acid (n=24), linked, unsubstituted → 24 AMP + 24 H2O + Isohexadecanoyllipoteichoic acid (n=24), linked, D-alanine substituted + 24 Diphosphate | cytosol | - | GMD4E_RS17835 | -
Isoheptadecanoyl-lipoteichoic acid synthesis n=24 unlinked D-alanine substituted | 24 D-alanine + 24 ATP + Isoheptadecanoyllipoteichoic acid (n=24), linked, unsubstituted → 24 AMP + 24 H2O + Isoheptadecanoyllipoteichoic acid (n=24), linked, D-alanine substituted + 24 Diphosphate | cytosol | - | GMD4E_RS17835 | -
myristoyl-lipoteichoic acid synthesis (n=24), linked, N-acetylglucosamine substituted | Myristoyllipoteichoic acid (n=24), linked, unsubstituted + 24 UDP-N-acetyl-alpha-D-glucosamine(2-) ⇌ 24 H+ + Myristoyllipoteichoic acid (n=24), linked, N-acetyl-D-glucosamine + 24 UDP | cytosol | 2.7.8.- | GMD4E_RS18190 | -
palmitoyl-lipoteichoic acid synthesis (n=24), linked, N-acetylglucosamine substituted | Palmitoyllipoteichoic acid (n=24), linked, unsubstituted + 24 UDP-N-acetyl-alpha-D-glucosamine(2-) ⇌ 24 H+ + Palmitoyllipoteichoic acid (n=24), linked, N-acetyl-D-glucosamine + 24 UDP | cytosol | 2.7.8.- | GMD4E_RS18190 | -
stearoyl-lipoteichoic acid synthesis (n=24), linked, N-acetylglucosamine substituted | Stearoyllipoteichoic acid (n=24), linked, unsubstituted + 24 UDP-N-acetyl-alpha-D-glucosamine(2-) ⇌ 24 H+ + Stearoyllipoteichoic acid (n=24), linked, N-acetyl-D-glucosamine + 24 UDP | cytosol | 2.7.8.- | GMD4E_RS18190 | -
anteisopentadecanoyl-lipoteichoic acid synthesis (n=24), linked, N-acetylglucosamine substituted | Anteisopentadecanoyllipoteichoic acid (n=24), linked, unsubstituted + 24 UDP-N-acetyl-alpha-D-glucosamine(2-) ⇌ Anteisopentadecanoyllipoteichoic acid (n=24), linked, N-acetyl-D-glucosamine + 24 H+ + 24 UDP | cytosol | 2.7.8.- | GMD4E_RS18190 | -
anteisoheptadecanoyl-lipoteichoic acid synthesis (n=24), linked, N-acetylglucosamine substituted | Anteisoheptadecanoyllipoteichoic acid (n=24), linked, unsubstituted + 24 UDP-N-acetyl-alpha-D-glucosamine(2-) ⇌ Anteisoheptadecanoyllipoteichoic acid (n=24), linked, N-acetyl-D-glucosamine + 24 H+ + 24 UDP | cytosol | 2.7.8.- | GMD4E_RS18190 | -
isotetradecanoyl-lipoteichoic acid synthesis (n=24), linked, N-acetylglucosamine substituted | Isotetradecanoyllipoteichoic acid (n=24), linked, unsubstituted + 24 UDP-N-acetyl-alpha-D-glucosamine(2-) ⇌ 24 H+ + Isotetradecanoyllipoteichoic acid (n=24), linked, N-acetyl-D-glucosamine + 24 UDP | cytosol | 2.7.8.- | GMD4E_RS18190 | -
isopentadecanoyl-lipoteichoic acid synthesis (n=24), linked, N-acetylglucosamine substituted | Isopentadecanoyllipoteichoic acid (n=24), linked, unsubstituted + 24 UDP-N-acetyl-alpha-D-glucosamine(2-) ⇌ 24 H+ + Isopentadecanoyllipoteichoic acid (n=24), linked, N-acetyl-D-glucosamine + 24 UDP | cytosol | 2.7.8.- | GMD4E_RS18190 | -
isohexadecanoyl-lipoteichoic acid synthesis (n=24), linked, N-acetylglucosamine substituted | Isohexadecanoyllipoteichoic acid (n=24), linked, unsubstituted + 24 UDP-N-acetyl-alpha-D-glucosamine(2-) ⇌ 24 H+ + Isohexadecanoyllipoteichoic acid (n=24), linked, N-acetyl-D-glucosamine + 24 UDP | cytosol | 2.7.8.- | GMD4E_RS18190 | -
isoheptadecanoyl-lipoteichoic acid synthesis (n=24), linked, N-acetylglucosamine substituted | Isoheptadecanoyllipoteichoic acid (n=24), linked, unsubstituted + 24 UDP-N-acetyl-alpha-D-glucosamine(2-) ⇌ 24 H+ + Isoheptadecanoyllipoteichoic acid (n=24), linked, N-acetyl-D-glucosamine + 24 UDP | cytosol | 2.7.8.- | GMD4E_RS18190 | -
UDP-N-acetylenolpyruvoylglucosamine reductase | H+ + NADPH + UDP-N-acetyl-3-O-(1-carboxyvinyl)-D-glucosamine → NADP+ + UDP-N-acetylmuramate | cytosol | 1.1.1.158 | GMD4E_RS22755 | -
UDP-N-acetylmuramoyl-L-alanine synthetase | L-alanine + ATP + UDP-N-acetylmuramate → ADP + H+ + phosphate + UDP-N-acetylmuramoyl-L-alanine | cytosol | 6.3.2.8 | GMD4E_RS17500 | -
UDP-N-acetylmuramoyl-L-alanyl-D-glutamate synthetase | ATP + D-Glutamate + UDP-N-acetylmuramoyl-L-alanine → ADP + H+ + phosphate + UDP-N-acetylmuramoyl-L-alanyl-D-glutamate | cytosol | 6.3.2.9 | GMD4E_RS18030 | -
UDP-N-acetylmuramoyl-L-alanyl-D-glutamyl-meso-2,6-diaminopimelate synthetase | meso-2,6-Diaminoheptanedioate + ATP + UDP-N-acetylmuramoyl-L-alanyl-D-glutamate → ADP + H+ + phosphate + UDP-N-acetylmuramoyl-L-alanyl-D-gamma-glutamyl-meso-2,6-diaminopimelate | cytosol | 6.3.2.13 | - | -
UDP-N-acetylmuramoyl-L-alanyl-D-glutamyl-meso-2,6-diaminopimeloyl-D-alanyl-D-alanine synthetase | D-Alanyl-D-alanine + ATP + UDP-N-acetylmuramoyl-L-alanyl-D-gamma-glutamyl-meso-2,6-diaminopimelate → ADP + H+ + phosphate + UDP-N-acetylmuramoyl-L-alanyl-D-glutamyl-meso-2,6-diaminopimeloyl-D-alanyl-D-alanine | cytosol | 6.3.2.15 | - | -
Undecaprenyl diphosphate synthase | Farnesyl diphosphate + 8 Isopentenyl diphosphate → 8 Diphosphate + Undecaprenyl diphosphate | cytosol | 2.5.1.31 | GMD4E_RS19590 | -